One subsystem of Model Exported from COBRA Toolbox (emilpaulitz/PCM), a genome-scale metabolic model of an organism or community that the file does not name: 13 reactions and 2 genes.

1. NAD+ phosphohydrolase, EC 3.6.1.22, 3.6.1.9
   H2O, water + Nicotinamide adenine dinucleotide + 0.00900115 prot_Q94A82 => Adenosine 5-monophosphate + 2 H+, proton + Nicotinamide D-ribonucleotide  (chloroplast)
   Genes: At5g20070
   Rhea 11800, 11801; KEGG R00103; MetaNetX MNXR145755
   Note: Imported from aragem model, gpr from Uniprot

2. ATP:nicotinamide-nucleotide adenylyltransferase, EC 2.7.7.1, 2.7.7.18
   Adenosine 5-triphosphate + H+, proton + Nicotinamide D-ribonucleotide + 0.447505 prot_standard => Diphosphate, Pyrophosphate + Nicotinamide adenine dinucleotide  (chloroplast)
   Rhea 21360, 21361; KEGG R00137; MetaNetX MNXR95841
   Note: Evidence and GPR from Uniprot or BRENDA

3. nicotinamide amidohydrolase, EC 3.5.1.19
   H2O, water + H+, proton + Nicotinamide + 0.447505 prot_standard => Nicotinate + Ammonia  (chloroplast)
   Rhea 14545, 14546; KEGG R01268; MetaNetX MNXR101977
   Note: Evidence and GPR from Uniprot or BRENDA

4. 5-phospho-alpha-D-ribose 1-diphosphate:nicotinate ligase (ADP, diphosphate-forming), EC 6.3.4.21
   H2O, water + Adenosine 5-triphosphate + Nicotinate + 5-Phosphoribosyl 1-pyrophosphate + 0.447505 prot_standard => Adenosine 5-diphosphate + Orthophosphate + Diphosphate, Pyrophosphate + H+, proton + Nicotinic acid ribonucleotide  (chloroplast)
   Rhea 36163, 36164; KEGG R01724; MetaNetX MNXR188489
   Note: Evidence and GPR from Uniprot or BRENDA

5. ATP:nicotinamide-nucleotide adenylyltransferase, EC 2.7.7.1, 2.7.7.18
   Adenosine 5-triphosphate + H+, proton + Nicotinic acid ribonucleotide + 0.447505 prot_standard => Diphosphate, Pyrophosphate + Deamino-NAD+  (chloroplast)
   Rhea 22860, 22861; KEGG R03005; MetaNetX MNXR188513
   Note: Evidence and GPR from Uniprot or BRENDA

6. deamido-NAD+:ammonia ligase (AMP-forming), EC 6.3.1.5, 6.3.5.1
   Adenosine 5-triphosphate + Deamino-NAD+ + Ammonia + 0.447505 prot_standard => Adenosine 5-monophosphate + Diphosphate, Pyrophosphate + H+, proton + Nicotinamide adenine dinucleotide  (chloroplast)
   Rhea 21188, 21189; KEGG R00189; MetaNetX MNXR188487
   Note: Evidence and GPR from Uniprot or BRENDA

7. deamido-NAD+:L-glutamine amido-ligase (AMP-forming), EC 6.3.5.1
   H2O, water + Adenosine 5-triphosphate + Glutamine + Deamino-NAD+ + 0.447505 prot_standard => Adenosine 5-monophosphate + Diphosphate, Pyrophosphate + Glutamate + H+, proton + Nicotinamide adenine dinucleotide  (chloroplast)
   Rhea 24384, 24385; KEGG R00257; MetaNetX MNXR190938
   Note: Evidence and GPR from Uniprot or BRENDA

8. deamino-NAD+ nucleotidohydrolase, EC 3.6.1.22, 3.6.1.9
   H2O, water + Deamino-NAD+ + 0.00900115 prot_Q94A82 => Adenosine 5-monophosphate + 2 H+, proton + Nicotinic acid ribonucleotide  (chloroplast)
   Genes: At5g20070
   KEGG R03004; MetaNetX MNXR190936
   Note: Imported from aragem model, gpr from Uniprot

9. NADPH:NAD+ oxidoreductase, EC 1.6.1.1, 1.6.1.2, 1.6.1.3
   Nicotinamide adenine dinucleotide phosphate - reduced + Nicotinamide adenine dinucleotide + 0.447505 prot_standard => Nicotinamide adenine dinucleotide - reduced + Nicotinamide adenine dinucleotide phosphate  (chloroplast)
   Rhea 11692, 11693; KEGG R00112; MetaNetX MNXR101898

10. NADPH:NAD+ oxidoreductase (reversible), EC 1.6.1.1, 1.6.1.2, 1.6.1.3
   Nicotinamide adenine dinucleotide - reduced + Nicotinamide adenine dinucleotide phosphate + 0.447505 prot_standard => Nicotinamide adenine dinucleotide phosphate - reduced + Nicotinamide adenine dinucleotide  (chloroplast)
   Rhea 11692, 11693; KEGG R00112; MetaNetX MNXR101898

11. NADP+ 2'-phosphohydrolase, EC 3.1.3.108
   H2O, water + Nicotinamide adenine dinucleotide phosphate + 0.447505 prot_standard => Orthophosphate + Nicotinamide adenine dinucleotide  (chloroplast)
   Rhea 28050, 28051; KEGG R00118; MetaNetX MNXR101798
   Note: Evidence and GPR from Uniprot or BRENDA

12. L-aspartate:oxygen oxidoreductase, EC 1.4.3.16
   O2, oxygen + Aspartate + 1.56284 prot_G01284 => Hydrogen peroxide + iminoaspartate  (chloroplast)
   Genes: ATSus_1_5G22520
   Rhea 25876, 25877; KEGG R00481; MetaNetX MNXR198894

13. succinate-semialdehyde:NAD+ oxidoreductase, EC 1.2.1.16, 1.2.1.24
   H2O, water + Succinate semialdehyde + Nicotinamide adenine dinucleotide + 0.447505 prot_standard => Nicotinamide adenine dinucleotide - reduced + Succinate + H+, proton  (chloroplast)
   Rhea 13217, 13218; KEGG R00713; MetaNetX MNXR104540
   Note: Evidence and GPR from Uniprot or BRENDA

Subsystem: Nicotinate and nicotinamide metabolism